Terpenoid backbone biosynthesis in Homo sapiens
Subsystem of blankName (saracardoso/Metabolic_Models), a genome-scale metabolic model of Homo sapiens. It holds 10 reactions and 8 genes.

1. MAR01573, EC 2.3.3.10
   acetoacetyl-CoA + acetyl-CoA + H2O => CoA + H+ + HMG-CoA  (mitochondria)
   Genes: HMGCS2
   Evidence: PMID 11479731, 11087424, 11108725, 1358203, 7893153

2. MAR06901, EC 2.5.1.91
   farnesyl-PP + 7 isopentenyl-pPP => all-trans-decaprenyl-diphosphate + 7 PPi  (cytosol)
   Genes: PDSS1 or PDSS2

3. MAR06903, EC 2.5.1.39
   4-hydroxybenzoate + all-trans-decaprenyl-diphosphate => 3-decaprenyl-4-hydroxybenzoate + PPi  (mitochondria)
   Genes: COQ2

4. MAR06904, EC 1.14.13.-
   3-decaprenyl-4-hydroxybenzoate + H+ + NADPH + O2 => 3,4-dihydroxy-5-all-trans-decaprenylbenzoate + H2O + NADP+  (mitochondria)
   Genes: COQ6

5. MAR06905, EC 2.1.1.114
   3,4-dihydroxy-5-all-trans-decaprenylbenzoate + SAM => 3-methoxy-4-hydroxy-5-all-trans-decaprenylbenzoate + H+ + SAH  (mitochondria)
   Genes: COQ3

6. MAR06906, EC 4.1.1.-
   3-methoxy-4-hydroxy-5-all-trans-decaprenylbenzoate + H+ => 2-methoxy-6-(all-trans-decaprenyl)phenol + CO2  (mitochondria)

7. MAR06907, EC 1.14.13.-
   2-methoxy-6-(all-trans-decaprenyl)phenol + H+ + NADPH + O2 => 2-methoxy-6-all trans-decaprenyl-2-methoxy-1,4-benzoquinol + H2O + NADP+  (mitochondria)
   Genes: COQ6

8. MAR06908, EC 2.1.1.201
   2-methoxy-6-all trans-decaprenyl-2-methoxy-1,4-benzoquinol + SAM => 6-methoxy-3-methyl-2-all-trans-decaprenyl-1,4-benzoquinol + H+ + SAH  (mitochondria)
   Genes: COQ5

9. MAR06909, EC 1.14.-.-
   6-methoxy-3-methyl-2-all-trans-decaprenyl-1,4-benzoquinol + H+ + NADPH + O2 => 3-demethylubiquinol-10 + H2O + NADP+  (mitochondria)
   Genes: COQ7

10. MAR06910, EC 2.1.1.64
   3-demethylubiquinol-10 + SAM => H+ + SAH + ubiquinol  (mitochondria)
   Genes: COQ3

Genes: HMGCS2, PDSS1, PDSS2, COQ2, COQ6, COQ3, COQ5, COQ7